A KEGG organism pathway
Organism: Trachemys scripta elegans (red-eared slider) (Eukaryotes > Animals > Reptiles > Testudines) (part 5 of 14)
The steps and any description are KEGG's general ones. This genome's genes are matched to them by orthology.

Reaction sequence 56:
Step 3: Phosphatidate <=> 1,2-Diacyl-sn-glycerol. Phosphatidate + H2O <=> 1,2-Diacyl-sn-glycerol + Orthophosphate (R02239, EC 3.1.3.4). Catalysed by phospholipid phosphatase: PLPP2 (117868947), PLPP1 (117878997), PLPP3 (117881328), 117888966; phosphatidate phosphatase LPIN: LPIN2 (117873381), LPIN1 (117875309), LPIN3 (117886314).
Step 4: 1,2-Diacyl-sn-glycerol <=> Triacylglycerol. Triacylglycerol + CoA <=> 1,2-Diacyl-sn-glycerol + Acyl-CoA (R02251, EC 2.3.1.20). Catalysed by diacylglycerol O-acyltransferase 1: DGAT1 (117871848), 117886576; diacylglycerol O-acyltransferase 2: DGAT2 (117871307), 117882695.

Reaction sequence 57:
Step 1: D-Fructose 6-phosphate <=> D-Glucosamine 6-phosphate. L-Glutamine + D-Fructose 6-phosphate <=> L-Glutamate + D-Glucosamine 6-phosphate (R00768, EC 2.6.1.16). Catalysed by glutamine---fructose-6-phosphate transaminase (isomerizing): GFPT1 (117872916), GFPT2 (117882135).
Step 2: D-Glucosamine 6-phosphate <=> N-Acetyl-D-glucosamine 6-phosphate. Acetyl-CoA + D-Glucosamine 6-phosphate <=> CoA + N-Acetyl-D-glucosamine 6-phosphate (R02058, EC 2.3.1.4). Catalysed by glucosamine-phosphate N-acetyltransferase: GNPNAT1 (117876663).
Step 3: N-Acetyl-D-glucosamine 6-phosphate <=> N-Acetyl-alpha-D-glucosamine 1-phosphate (R08193, EC 5.4.2.3). Catalysed by phosphoacetylglucosamine mutase: PGM3 (117875141).
Step 4: N-Acetyl-alpha-D-glucosamine 1-phosphate <=> UDP-N-acetyl-alpha-D-glucosamine. UTP + N-Acetyl-alpha-D-glucosamine 1-phosphate <=> Diphosphate + UDP-N-acetyl-alpha-D-glucosamine (R00416, EC 2.7.7.23). Catalysed by UDP-N-acetylglucosamine/UDP-N-acetylgalactosamine diphosphorylase: UAP1 (117881230), UAP1L1 (117889500).

Reaction sequence 58:
Step 1: L-Ornithine <=> L-Glutamate 5-semialdehyde. L-Ornithine + 2-Oxoglutarate <=> L-Glutamate 5-semialdehyde + L-Glutamate (R00667, EC 2.6.1.13). Catalysed by ornithine--oxo-acid transaminase: OAT (117880131).
Step 2: L-Glutamate 5-semialdehyde <=> (S)-1-Pyrroline-5-carboxylate. L-Glutamate 5-semialdehyde <=> (S)-1-Pyrroline-5-carboxylate + H2O (R03314). Non-enzymatic.
Step 3: (S)-1-Pyrroline-5-carboxylate <=> L-Proline. L-Proline + NAD+ <=> (S)-1-Pyrroline-5-carboxylate + NADH + H+ (R01248, EC 1.5.1.2). Catalysed by pyrroline-5-carboxylate reductase: PYCR3 (117873866). Alternatively: L-Proline + NADP+ <=> (S)-1-Pyrroline-5-carboxylate + NADPH + H+ (R01251, EC 1.5.1.2). Catalysed by pyrroline-5-carboxylate reductase: PYCR3.
Step 4: L-Proline <=> (S)-1-Pyrroline-5-carboxylate. L-Proline + Quinone <=> (S)-1-Pyrroline-5-carboxylate + Hydroquinone (R01253, EC 1.5.5.2). Catalysed by proline dehydrogenase: 117888039.

Reaction sequence 59:
Step 1: C22970 <=> C22971. C22970 + H2O <=> C22971 + Hexadecanoic acid (R13398, EC 3.-.-.-). Catalysed by GPI inositol-deacylase: PGAP1 (117885117).
Step 2: C22971 <=> C22963. C22971 + H2O <=> C22963 + Ethanolamine phosphate (R13399, EC 3.1.-.-). Catalysed by ethanolamine phosphate phosphodiesterase: MPPE1 (117873340).
Step 3: C22963 <=> C22964. C22963 + H2O <=> C22964 + Unsaturated fatty acid (R13394, EC 3.1.1.-). Catalysed by post-GPI attachment to proteins factor 3: PGAP3 (117869310).
Step 4: C22964 <=> C22965. C22964 + Stearoyl-CoA <=> C22965 + CoA (R13396, EC 2.3.1.-). Catalysed by post-GPI attachment to proteins factor 2: PGAP2 (117871360).

Reaction sequence 60:
Step 1: 3-Phospho-D-glycerate <=> 3-Phosphonooxypyruvate. 3-Phospho-D-glycerate + NAD+ <=> 3-Phosphonooxypyruvate + NADH + H+ (R01513, EC 1.1.1.95). Catalysed by D-3-phosphoglycerate dehydrogenase / 2-oxoglutarate reductase: PHGDH (117881367).
Step 2: 3-Phosphonooxypyruvate <=> O-Phospho-L-serine. O-Phospho-L-serine + 2-Oxoglutarate <=> 3-Phosphonooxypyruvate + L-Glutamate (R04173, EC 2.6.1.52). Catalysed by phosphoserine aminotransferase: PSAT1 (117879266).
Step 3: O-Phospho-L-serine <=> L-Serine. O-Phospho-L-serine + H2O <=> L-Serine + Orthophosphate (R00582, EC 3.1.3.3). Catalysed by phosphoserine phosphatase: PSPH (117867608).

Reaction sequence 61:
Step 1: L-Glutamate <=> 4-Aminobutanoate. L-Glutamate <=> 4-Aminobutanoate + CO2 (R00261, EC 4.1.1.15). Catalysed by glutamate decarboxylase: GAD2 (117872116), 117873065, GAD1 (117885010).
Step 2: 4-Aminobutanoate <=> Succinate semialdehyde. 4-Aminobutanoate + 2-Oxoglutarate <=> Succinate semialdehyde + L-Glutamate (R01648, EC 2.6.1.19). Catalysed by 4-aminobutyrate aminotransferase / (S)-3-amino-2-methylpropionate transaminase: ABAT (117883783).
Step 3: Succinate semialdehyde <=> Succinate. Succinate semialdehyde + NAD+ + H2O <=> Succinate + NADH + H+ (R00713, EC 1.2.1.24). Catalysed by succinate-semialdehyde dehydrogenase: ALDH5A1 (117873260).

Reaction sequence 62:
Step 1: 1D-myo-Inositol 1,3,4-trisphosphate <=> 1D-myo-Inositol 1,3,4,6-tetrakisphosphate. ATP + 1D-myo-Inositol 1,3,4-trisphosphate <=> ADP + 1D-myo-Inositol 1,3,4,6-tetrakisphosphate (R03429, EC 2.7.1.159). Catalysed by inositol-1,3,4-trisphosphate 5/6-kinase / inositol-tetrakisphosphate 1-kinase: ITPK1 (117876182), 117888741.
Step 2: 1D-myo-Inositol 1,3,4,6-tetrakisphosphate <=> 1D-myo-Inositol 1,3,4,5,6-pentakisphosphate. ATP + 1D-myo-Inositol 1,3,4,6-tetrakisphosphate <=> ADP + 1D-myo-Inositol 1,3,4,5,6-pentakisphosphate (R03478, EC 2.7.1.140). Catalysed by inositol-polyphosphate multikinase: IPMK (117879840).
Step 3: 1D-myo-Inositol 1,3,4,5,6-pentakisphosphate <=> Phytic acid. Phytic acid + ADP <=> 1D-myo-Inositol 1,3,4,5,6-pentakisphosphate + ATP (R05202, EC 2.7.1.158). Catalysed by inositol-pentakisphosphate 2-kinase: IPPK (117880040).

Reaction sequence 63:
Step 1: (Gal)2 (GlcA)1 (Xyl)1 (Ser)1 <=> (Gal)2 (GalNAc)1 (GlcA)1 (Xyl)1 (Ser)1. UDP-N-acetyl-D-galactosamine + G00157 <=> UDP + G00158 (R05929, EC 2.4.1.174). Catalysed by chondroitin sulfate N-acetylgalactosaminyltransferase 1/2: CSGALNACT1 (117877837), CSGALNACT2 (117880325).
Step 2: (Gal)2 (GalNAc)1 (GlcA)1 (Xyl)1 (Ser)1 <=> (Gal)2 (GalNAc)1 (GlcA)2 (Xyl)1 (Ser)1. UDP-D-glucuronate + G00158 <=> UDP + G00159 (R05931, EC 2.4.1.226). Catalysed by chondroitin polymerizing factor 2: CHPF2 (117871966); chondroitin sulfate synthase: CHSY3 (117879024), CHSY1 (117884134).
Step 3: (Gal)2 (GalNAc)1 (GlcA)2 (Xyl)1 (Ser)1 <=> (Gal)2 (GalNAc)2 (GlcA)2 (Xyl)1 (Ser)1. UDP-N-acetyl-D-galactosamine + G00159 <=> UDP + G00160 (R05932, EC 2.4.1.175). Catalysed by chondroitin sulfate synthase: CHSY3, CHSY1.

Reaction sequence 64:
Step 1: (Gal)2 (GlcA)1 (Xyl)1 (Ser)1 <=> (Gal)2 (GlcA)1 (GlcNAc)1 (Xyl)1 (Ser)1. UDP-N-acetyl-D-glucosamine + G00157 <=> UDP + G00162 (R05930, EC 2.4.1.223). Catalysed by alpha-1,4-N-acetylglucosaminyltransferase EXTL2: EXTL2 (117881985); alpha-1,4-N-acetylglucosaminyltransferase EXTL3: EXTL3 (117875421).
Step 2: (Gal)2 (GlcA)1 (GlcNAc)1 (Xyl)1 (Ser)1 <=> (Gal)2 (GlcA)2 (GlcNAc)1 (Xyl)1 (Ser)1. UDP-D-glucuronate + G00162 <=> UDP + G00163 (R05935, EC 2.4.1.225). Catalysed by glucuronyl/N-acetylglucosaminyl transferase EXT1: EXTL1 (117868243), EXT1 (117873767); glucuronyl/N-acetylglucosaminyl transferase EXT2: EXT2 (117876973).
Step 3: (Gal)2 (GlcA)2 (GlcNAc)1 (Xyl)1 (Ser)1 <=> (Gal)2 (GlcA)2 (GlcNAc)2 (Xyl)1 (Ser)1. UDP-N-acetyl-D-glucosamine + G00163 <=> UDP + G00164 (R05936, EC 2.4.1.224). Catalysed by alpha-1,4-N-acetylglucosaminyltransferase EXTL3: EXTL3.

Reaction sequence 65:
Step 1: L-Arginine <=> Guanidinoacetate. L-Arginine + Glycine <=> L-Ornithine + Guanidinoacetate (R00565, EC 2.1.4.1). Catalysed by glycine amidinotransferase: GATM (117883580).
Step 2: Guanidinoacetate <=> Creatine. S-Adenosyl-L-methionine + Guanidinoacetate <=> S-Adenosyl-L-homocysteine + Creatine (R01883, EC 2.1.1.2). Catalysed by guanidinoacetate N-methyltransferase: GAMT (117868860).
Step 3: Creatine <=> Phosphocreatine. ATP + Creatine <=> ADP + Phosphocreatine (R01881, EC 2.7.3.2). Catalysed by creatine kinase: CKB (117876650), CKMT2 (117879416), 117884323; creatine kinase M-type: CKM (117889252).
Step 4: Phosphocreatine <=> Creatinine. Phosphocreatine <=> Creatinine + Orthophosphate (R07420). Non-enzymatic.

Reaction sequence 66:
Step 1: L-Glutamate <=> L-Glutamyl 5-phosphate. ATP + L-Glutamate <=> ADP + L-Glutamyl 5-phosphate (R00239, EC 2.7.2.11). Catalysed by delta-1-pyrroline-5-carboxylate synthetase: ALDH18A1 (117879910).
Step 2: L-Glutamyl 5-phosphate <=> L-Glutamate 5-semialdehyde. L-Glutamate 5-semialdehyde + Orthophosphate + NADP+ <=> L-Glutamyl 5-phosphate + NADPH + H+ (R03313, EC 1.2.1.41). Catalysed by delta-1-pyrroline-5-carboxylate synthetase: ALDH18A1.
Step 3: L-Glutamate 5-semialdehyde <=> (S)-1-Pyrroline-5-carboxylate. L-Glutamate 5-semialdehyde <=> (S)-1-Pyrroline-5-carboxylate + H2O (R03314). Non-enzymatic.
Step 4: (S)-1-Pyrroline-5-carboxylate <=> L-Proline. Reaction R01251 (PYCR3), as in step 3 of reaction sequence 58.

Reaction sequence 67:
Step 1: Triacylglycerol <=> 1,2-Diacyl-sn-glycerol. Triacylglycerol + H2O <=> 1,2-Diacyl-sn-glycerol + Fatty acid (R02250, EC 3.1.1.3). Catalysed by bile salt-stimulated lipase: CEL (117889327); pancreatic triacylglycerol lipase: 117881002; pancreatic lipase-related protein 3: 117880591; patatin-like phospholipase domain-containing protein 2: 117871694, PNPLA2 (117877337); hepatic triacylglycerol lipase: LIPC (117883727); endothelial lipase: LIPG (117879354).
Step 2: 1,2-Diacyl-sn-glycerol <=> 1-Acylglycerol. 1,2-Diacyl-sn-glycerol + H2O <=> 1-Acylglycerol + Fatty acid (R02687, EC 3.1.1.3). Catalysed by bile salt-stimulated lipase: CEL; pancreatic triacylglycerol lipase: 117881002; pancreatic lipase-related protein 3: 117880591; patatin-like phospholipase domain-containing protein 2: 117871694, PNPLA2; hepatic triacylglycerol lipase: LIPC; endothelial lipase: LIPG.
Step 3: 1-Acylglycerol <=> Glycerol. 1-Acylglycerol + H2O <=> Glycerol + Fatty acid (R01351, EC 3.1.1.23). Catalysed by acylglycerol lipase: MGLL (117880118); abhydrolase domain-containing protein 16A: ABHD16A (117870409).

Reaction sequence 68:
Step 1: Propanoyl-CoA <=> (S)-Methylmalonyl-CoA. ATP + Propanoyl-CoA + HCO3- <=> ADP + Orthophosphate + (S)-Methylmalonyl-CoA (R01859, EC 6.4.1.3). Catalysed by propionyl-CoA carboxylase alpha subunit: PCCA (117870828); propionyl-CoA carboxylase beta subunit: PCCB (117882576).
Step 2: (S)-Methylmalonyl-CoA <=> (R)-Methylmalonyl-CoA. (R)-Methylmalonyl-CoA <=> (S)-Methylmalonyl-CoA (R02765, EC 5.1.99.1). Catalysed by methylmalonyl-CoA/ethylmalonyl-CoA epimerase: MCEE (117884495).
Step 3: (R)-Methylmalonyl-CoA <=> Succinyl-CoA (R00833, EC 5.4.99.2). Catalysed by methylmalonyl-CoA mutase: MMUT (117875382).

Reaction sequence 69:
Step 1: Choline <=> Betaine aldehyde. Choline + Acceptor <=> Betaine aldehyde + Reduced acceptor (R01025, EC 1.1.99.1). Catalysed by choline dehydrogenase: CHDH (117880442).
Step 2: Betaine aldehyde <=> Betaine. Betaine aldehyde + NAD+ + H2O <=> Betaine + NADH + 2 H+ (R02565, EC 1.2.1.8). Catalysed by aldehyde dehydrogenase family 7 member A1: ALDH7A1. Alternatively: Betaine aldehyde + NADP+ + H2O <=> Betaine + NADPH + 2 H+ (R02566, EC 1.2.1.8). Catalysed by aldehyde dehydrogenase family 7 member A1: ALDH7A1.

Reaction sequence 70:
Step 1: Lactosylceramide <=> GM3. CMP-N-acetylneuraminate + Lactosylceramide <=> CMP + GM3 (R05937, EC 2.4.3.9). Catalysed by lactosylceramide alpha-2,3-sialyltransferase (sialyltransferase 9): 117877626.
Step 2: GM3 <=> GD3. CMP-N-acetylneuraminate + GM3 <=> CMP + GD3 (R05940, EC 2.4.3.8). Catalysed by alpha-N-acetylneuraminate alpha-2,8-sialyltransferase (sialyltransferase 8A): ST8SIA1 (117883367).
Step 3: GD3 <=> GT3. CMP-N-acetylneuraminate + GD3 <=> CMP + GT3 (R05947, EC 2.4.3.8). Catalysed by alpha-N-acetyl-neuraminate alpha-2,8-sialyltransferase (sialyltransferase 8E): ST8SIA5 (117879408); alpha-N-acetylneuraminate alpha-2,8-sialyltransferase (sialyltransferase 8A): ST8SIA1.

Reaction sequence 71:
Step 1: Choline <=> Choline phosphate. ATP + Choline <=> ADP + Choline phosphate (R01021, EC 2.7.1.32). Catalysed by choline/ethanolamine kinase: CHKB (117873775), CHKA (117877342).
Step 2: Choline phosphate <=> CDP-choline. CTP + Choline phosphate <=> Diphosphate + CDP-choline (R01890, EC 2.7.7.15). Catalysed by choline-phosphate cytidylyltransferase: PCYT1B (117868749), PCYT1A (117882519).
Step 3: CDP-choline <=> Phosphatidylcholine. CDP-choline + 1,2-Diacyl-sn-glycerol <=> CMP + Phosphatidylcholine (R01321, EC 2.7.8.2). Catalysed by diacylglycerol cholinephosphotransferase: CHPT1 (117881512); choline/ethanolamine phosphotransferase: CEPT1 (117875956).

Reaction sequence 72:
Step 1: Phosphatidylethanolamine <=> Phosphatidyl-N-methylethanolamine. S-Adenosyl-L-methionine + Phosphatidylethanolamine <=> S-Adenosyl-L-homocysteine + Phosphatidyl-N-methylethanolamine (R02056, EC 2.1.1.17). Catalysed by phosphatidylethanolamine/phosphatidyl-N-methylethanolamine N-methyltransferase: PEMT (117883950).
Step 2: Phosphatidyl-N-methylethanolamine <=> Phosphatidyl-N-dimethylethanolamine. S-Adenosyl-L-methionine + Phosphatidyl-N-methylethanolamine <=> S-Adenosyl-L-homocysteine + Phosphatidyl-N-dimethylethanolamine (R03424, EC 2.1.1.71). Catalysed by phosphatidylethanolamine/phosphatidyl-N-methylethanolamine N-methyltransferase: PEMT.
Step 3: Phosphatidyl-N-dimethylethanolamine <=> Phosphatidylcholine. S-Adenosyl-L-methionine + Phosphatidyl-N-dimethylethanolamine <=> S-Adenosyl-L-homocysteine + Phosphatidylcholine (R01320, EC 2.1.1.71). Catalysed by phosphatidylethanolamine/phosphatidyl-N-methylethanolamine N-methyltransferase: PEMT.

Reaction sequence 73:
Step 1: Ethanolamine <=> Ethanolamine phosphate. ATP + Ethanolamine <=> ADP + Ethanolamine phosphate (R01468, EC 2.7.1.82). Catalysed by ethanolamine kinase: ETNK2 (117875813), ETNK1 (117883288); choline/ethanolamine kinase: CHKB, CHKA.
Step 2: Ethanolamine phosphate <=> CDP-ethanolamine. CTP + Ethanolamine phosphate <=> Diphosphate + CDP-ethanolamine (R02038, EC 2.7.7.14). Catalysed by ethanolamine-phosphate cytidylyltransferase: PCYT2 (117887338).
Step 3: CDP-ethanolamine <=> Phosphatidylethanolamine. CDP-ethanolamine + 1,2-Diacyl-sn-glycerol <=> CMP + Phosphatidylethanolamine (R02057, EC 2.7.8.1). Catalysed by ethanolaminephosphotransferase: 117873463, 117875451; choline/ethanolamine phosphotransferase: CEPT1.

Reaction sequence 74 (genes listed for only part of it):
Step 1: D-Glucose 1-phosphate <=> UDP-glucose. Reaction R00289 (UGP2), as in step 1 of reaction sequence 23.
Step 2: UDP-glucose <=> Amylose. UDP-glucose + Amylose <=> UDP + Amylose (R00292, EC 2.4.1.11). Catalysed by glycogen synthase: GYS2 (117883434); glycogenin: GYG2 (117870366), GYG1 (117882647).
Step 3: From the substrate of step 1: D-Glucose 1-phosphate <=> ADP-glucose. Reaction R00948. No gene is listed for this step.
Step 4: ADP-glucose <=> Amylose. Reaction R02421. No gene is listed for this step.
Step 5: Amylose <=> Starch (R02110, EC 2.4.1.18). Catalysed by 1,4-alpha-glucan branching enzyme: GBE1 (117888679).

Reaction sequence 75:
Step 1: Betaine <=> N,N-Dimethylglycine. Betaine + L-Homocysteine <=> N,N-Dimethylglycine + L-Methionine (R02821, EC 2.1.1.5). Catalysed by betaine-homocysteine S-methyltransferase: 117878734.
Step 2: N,N-Dimethylglycine <=> Sarcosine. N,N-Dimethylglycine + Tetrahydrofolate + Electron-transferring flavoprotein <=> Sarcosine + 5,10-Methylenetetrahydrofolate + Reduced electron-transferring flavoprotein (R01565, EC 1.5.8.4). Catalysed by dimethylglycine dehydrogenase: DMGDH (117878733).
Step 3: Sarcosine <=> Glycine. Sarcosine + Tetrahydrofolate + Electron-transferring flavoprotein <=> Glycine + 5,10-Methylenetetrahydrofolate + Reduced electron-transferring flavoprotein (R00611, EC 1.5.8.3). Catalysed by sarcosine dehydrogenase: SARDH (117867214).

Reaction sequence 76:
Step 1: D-Mannose <=> D-Mannose 6-phosphate. ATP + D-Mannose <=> ADP + D-Mannose 6-phosphate (R01326, EC 2.7.1.1). Catalysed by hexokinase: HK2, HKDC1, HK1.
Step 2: D-Mannose 6-phosphate <=> D-Mannose 1-phosphate (R01818, EC 5.4.2.8). Catalysed by phosphomannomutase: PMM1 (117879856), PMM2 (117884028).
Step 3: D-Mannose 1-phosphate <=> GDP-mannose. GTP + D-Mannose 1-phosphate <=> Diphosphate + GDP-mannose (R00885, EC 2.7.7.13). Catalysed by mannose-1-phosphate guanylyltransferase: GMPPB (117879815).

Reaction sequence 77 (genes listed for only part of it):
Step 1: Putrescine <=> N-Acetylputrescine. Reaction R01156. No gene is listed for this step.
Step 2: N-Acetylputrescine <=> N4-Acetylaminobutanal. N-Acetylputrescine + H2O + Oxygen <=> N4-Acetylaminobutanal + Ammonia + Hydrogen peroxide (R04025, EC 1.4.3.4). Catalysed by monoamine oxidase: 117868248, 117868259.
Step 3: N4-Acetylaminobutanal <=> 4-Acetamidobutanoate. N4-Acetylaminobutanal + NAD+ + H2O <=> 4-Acetamidobutanoate + NADH + H+ (R05050, EC 1.2.1.3). Catalysed by aldehyde dehydrogenase (NAD+): ALDH3A2 (117867331), ALDH2 (117887953), ALDH16A1 (117888424); aldehyde dehydrogenase family 9 member A1: ALDH9A1 (117881335); aldehyde dehydrogenase family 7 member A1: ALDH7A1.
Step 4: 4-Acetamidobutanoate <=> 4-Aminobutanoate. Reaction R01987. No gene is listed for this step.

Reaction sequence 78:
Step 1: N-Acylsphingosine <=> Glucosylceramide. UDP-glucose + N-Acylsphingosine <=> UDP + Glucosylceramide (R01497, EC 2.4.1.80). Catalysed by ceramide glucosyltransferase: UGCG (117878939).
Step 2: Glucosylceramide <=> Lactosylceramide. Glucosylceramide + UDP-alpha-D-galactose <=> Lactosylceramide + UDP (R03354, EC 2.4.1.274). Catalysed by beta-1,4-galactosyltransferase 6: B4GALT6 (117873447); beta-1,4-galactosyltransferase 5: B4GALT5 (117885757).

Reaction sequence 79:
Step 1: L-Glutamate <=> gamma-L-Glutamyl-L-cysteine. ATP + L-Glutamate + L-Cysteine <=> ADP + Orthophosphate + gamma-L-Glutamyl-L-cysteine (R00894, EC 6.3.2.2). Catalysed by glutamate---cysteine ligase catalytic subunit: GCLC (117875228); glutamate---cysteine ligase regulatory subunit: GCLM (117881253).
Step 2: gamma-L-Glutamyl-L-cysteine <=> Glutathione. ATP + gamma-L-Glutamyl-L-cysteine + Glycine <=> ADP + Orthophosphate + Glutathione (R00497, EC 6.3.2.3). Catalysed by glutathione synthase: GSS (117886179).

Reaction sequence 80:
Step 1: 7-Dehydrocholesterol <=> Vitamin D3. 7-Dehydrocholesterol + hn <=> Vitamin D3 (R03311). Non-enzymatic.
Step 2: Vitamin D3 <=> Calcidiol. Calcidiol + [Oxidized NADPH---hemoprotein reductase] + H2O <=> Vitamin D3 + [Reduced NADPH---hemoprotein reductase] + Oxygen (R03611, EC 1.14.14.24). Catalysed by vitamin D 25-hydroxylase: 117877234.
Step 3: Calcidiol <=> Calcitriol. Calcidiol + 2 Reduced adrenal ferredoxin + 2 H+ + Oxygen <=> Calcitriol + Oxidized adrenal ferredoxin + H2O (R03610, EC 1.14.15.18). Catalysed by calcidiol 1-monooxygenase (25-hydroxyvitamin D3 1alpha-hydroxylase): 117888845.

Reaction sequence 81:
Step 1: Sphingosine <=> Sphingosine 1-phosphate. Sphingosine + ATP <=> Sphingosine 1-phosphate + ADP (R01926, EC 2.7.1.91). Catalysed by sphingosine kinase: SPHK2 (117887240), SPHK1 (117887706).
Step 2: Sphingosine 1-phosphate <=> Ethanolamine phosphate. Sphingosine 1-phosphate <=> Ethanolamine phosphate + Hexadecenal (R06516, EC 4.1.2.27). Catalysed by sphinganine-1-phosphate aldolase: SGPL1 (117879845).

Reaction sequence 82:
Step 1: Lactosylceramide <=> Globotriaosylceramide. UDP-D-galactose + Lactosylceramide <=> UDP + Globotriaosylceramide (R05960, EC 2.4.1.228). Catalysed by lactosylceramide 4-alpha-galactosyltransferase: A4GALT (117883679).
Step 2: Globotriaosylceramide <=> Globoside. UDP-N-acetyl-D-galactosamine + Globotriaosylceramide <=> UDP + Globoside (R05962, EC 2.4.1.79). Catalysed by galactosylgalactosylglucosylceramide beta-D-acetylgalactosaminyltransferase: B3GALNT1 (117882635).

Reaction sequence 83:
Step 1: Lactosylceramide <=> Lc3Cer. UDP-N-acetyl-D-glucosamine + Lactosylceramide <=> UDP + Lc3Cer (R05971, EC 2.4.1.206). Catalysed by beta-1,3-N-acetylglucosaminyltransferase 5: B3GNT5 (117882665).
Step 2: Lc3Cer <=> Lc4Cer. UDP-D-galactose + Lc3Cer <=> UDP + Lc4Cer (R06006, EC 2.4.1.86). Catalysed by beta-1,3-galactosyltransferase 5: B3GALT5 (117867747); beta-1,3-galactosyltransferase 1: B3GALT1 (117884753); beta-1,3-galactosyltransferase 2: B3GALT2 (117881756), 117882013.

Reaction sequence 84:
Step 1: Starch <=> D-Glucose 1-phosphate. Starch + Orthophosphate <=> Amylose + D-Glucose 1-phosphate (R02111, EC 2.4.1.1). Catalysed by glycogen phosphorylase: PYGB (117874109), PYGL (117876078), PYGM (117880488); glycogen debranching enzyme: AGL (117882211).
Step 2: D-Glucose 1-phosphate <=> D-Glucose 6-phosphate (R08639, EC 5.4.2.2). Catalysed by phosphoglucomutase: PGM1 (117881221).

Reaction sequence 85:
Step 1: GDP-mannose <=> GDP-4-dehydro-6-deoxy-D-mannose. GDP-mannose <=> GDP-4-dehydro-6-deoxy-D-mannose + H2O (R00888, EC 4.2.1.47). Catalysed by GDPmannose 4,6-dehydratase: GMDS (117873150).
Step 2: GDP-4-dehydro-6-deoxy-D-mannose <=> GDP-L-fucose. GDP-L-fucose + NADP+ <=> GDP-4-dehydro-6-deoxy-D-mannose + NADPH + H+ (R05692, EC 1.1.1.271). Catalysed by GDP-L-fucose synthase: GFUS (117873868).

Reaction sequence 86:
Step 1: L-Fucose <=> L-Fucose 1-phosphate. ATP + L-Fucose <=> ADP + L-Fucose 1-phosphate (R03161, EC 2.7.1.52). Catalysed by fucokinase: FCSK (117886477).
Step 2: L-Fucose 1-phosphate <=> GDP-L-fucose. GTP + L-Fucose 1-phosphate <=> Diphosphate + GDP-L-fucose (R01951, EC 2.7.7.30). Catalysed by fucose-1-phosphate guanylyltransferase: FPGT (117882208).

Reaction sequence 87 (genes listed for only part of it):
Step 1: Cholesterol <=> 7alpha-Hydroxycholesterol. Cholesterol + Oxygen + [Reduced NADPH---hemoprotein reductase] <=> 7alpha-Hydroxycholesterol + [Oxidized NADPH---hemoprotein reductase] + H2O (R01463, EC 1.14.14.23). Catalysed by cholesterol 7alpha-monooxygenase: 117873511.
Step 2: 7alpha-Hydroxycholesterol <=> 7alpha-Hydroxycholest-4-en-3-one. 7alpha-Hydroxycholesterol + NAD+ <=> 7alpha-Hydroxycholest-4-en-3-one + NADH + H+ (R04263, EC 1.1.1.181). Catalysed by cholest-5-ene-3beta,7alpha-diol 3beta-dehydrogenase: HSD3B7 (117867713).
Step 3: 7alpha-Hydroxycholest-4-en-3-one <=> 4-Cholesten-7alpha,12alpha-diol-3-one. 7alpha-Hydroxycholest-4-en-3-one + [Reduced NADPH---hemoprotein reductase] + Oxygen <=> 4-Cholesten-7alpha,12alpha-diol-3-one + [Oxidized NADPH---hemoprotein reductase] + H2O (R04826, EC 1.14.14.139). Catalysed by sterol 12-alpha-hydroxylase: 117871942.
Step 4: 4-Cholesten-7alpha,12alpha-diol-3-one <=> 7alpha,12alpha-Dihydroxy-5beta-cholestan-3-one. 7alpha,12alpha-Dihydroxy-5beta-cholestan-3-one + NADP+ <=> 4-Cholesten-7alpha,12alpha-diol-3-one + NADPH + H+ (R04823, EC 1.3.1.3). Catalysed by 3-oxo-5-beta-steroid 4-dehydrogenase: AKR1D1 (117881635).
Step 5: 7alpha,12alpha-Dihydroxy-5beta-cholestan-3-one <=> 3alpha,7alpha,12alpha-Trihydroxy-5beta-cholestane. Reaction R04824 or R04825. No gene is listed for this step.
Step 6: 3alpha,7alpha,12alpha-Trihydroxy-5beta-cholestane <=> 3alpha,7alpha,12alpha,26-Tetrahydroxy-5beta-cholestane. Reaction R04807. No gene is listed for this step.
Step 7: 3alpha,7alpha,12alpha,26-Tetrahydroxy-5beta-cholestane <=> 3alpha,7alpha,12alpha-Trihydroxy-5beta-cholestan-26-al. Reaction R08759. No gene is listed for this step.
Step 8: 3alpha,7alpha,12alpha-Trihydroxy-5beta-cholestan-26-al <=> 3alpha,7alpha,12alpha-Trihydroxy-5beta-cholestanoate. Reaction R08761. No gene is listed for this step.
Step 9: 3alpha,7alpha,12alpha-Trihydroxy-5beta-cholestanoate <=> (25R)-3alpha,7alpha,12alpha-Trihydroxy-5beta-cholestan-26-oyl-CoA. Reaction R08733. No gene is listed for this step.
Step 10: (25R)-3alpha,7alpha,12alpha-Trihydroxy-5beta-cholestan-26-oyl-CoA <=> (25S)-3alpha,7alpha,12alpha-Trihydroxy-5beta-cholestan-26-oyl-CoA (R08734, EC 5.1.99.4). Catalysed by alpha-methylacyl-CoA racemase: AMACR (117879288).
Step 11: (25S)-3alpha,7alpha,12alpha-Trihydroxy-5beta-cholestan-26-oyl-CoA <=> (24E)-3alpha,7alpha,12alpha-Trihydroxy-5beta-cholest-24-enoyl-CoA. Reaction R08735 (ACOX2), as in step 1 of reaction sequence 20.
Step 12: (24E)-3alpha,7alpha,12alpha-Trihydroxy-5beta-cholest-24-enoyl-CoA <=> (24R,25R)-3alpha,7alpha,12alpha,24-Tetrahydroxy-5beta-cholestanoyl-CoA. Reaction R04813 (HSD17B4), as in step 2 of reaction sequence 20.
Step 13: (24R,25R)-3alpha,7alpha,12alpha,24-Tetrahydroxy-5beta-cholestanoyl-CoA <=> 3alpha,7alpha,12alpha-Trihydroxy-5beta-24-oxocholestanoyl-CoA. Reaction R04812 (HSD17B4), as in step 3 of reaction sequence 20.
Step 14: 3alpha,7alpha,12alpha-Trihydroxy-5beta-24-oxocholestanoyl-CoA <=> Choloyl-CoA. Reaction R03719 (SCP2), as in step 4 of reaction sequence 20.
Step 15: Choloyl-CoA <=> Cholic acid. Choloyl-CoA + H2O <=> Cholic acid + CoA (R07296, EC 3.1.2.27). Catalysed by bile acid-CoA:amino acid N-acyltransferase: 117876003, BAAT (117879669); acyl-CoA thioesterase 8: ACOT8 (117885666).
Step 16: From the product of step 2: 7alpha-Hydroxycholest-4-en-3-one <=> 7alpha-Hydroxy-5beta-cholestan-3-one. 7alpha-Hydroxy-5beta-cholestan-3-one + NADP+ <=> 7alpha-Hydroxycholest-4-en-3-one + NADPH + H+ (R04817, EC 1.3.1.3). Catalysed by 3-oxo-5-beta-steroid 4-dehydrogenase: AKR1D1.
Step 17: 7alpha-Hydroxy-5beta-cholestan-3-one <=> 3alpha,7alpha-Dihydroxy-5beta-cholestane. Reaction R04818 or R04819. No gene is listed for this step.
Step 18: 3alpha,7alpha-Dihydroxy-5beta-cholestane <=> 3alpha,7alpha,26-Trihydroxy-5beta-cholestane. Reaction R04806. No gene is listed for this step.
Step 19: 3alpha,7alpha,26-Trihydroxy-5beta-cholestane <=> 3alpha,7alpha-Dihydroxy-5beta-cholestan-26-al. Reaction R08758. No gene is listed for this step.
Step 20: 3alpha,7alpha-Dihydroxy-5beta-cholestan-26-al <=> 3alpha,7alpha-Dihydroxy-5beta-cholestanate. Reaction R08760. No gene is listed for this step.
Step 21: 3alpha,7alpha-Dihydroxy-5beta-cholestanate <=> (25R)-3alpha,7alpha-Dihydroxy-5beta-cholestanoyl-CoA. Reaction R08738. No gene is listed for this step.
Step 22: (25R)-3alpha,7alpha-Dihydroxy-5beta-cholestanoyl-CoA <=> (25S)-3alpha,7alpha-Dihydroxy-5beta-cholestanoyl-CoA (R08739, EC 5.1.99.4). Catalysed by alpha-methylacyl-CoA racemase: AMACR.
Step 23: (25S)-3alpha,7alpha-Dihydroxy-5beta-cholestanoyl-CoA <=> (24E)-3alpha,7alpha-Dihydroxy-5beta-cholest-24-enoyl-CoA. Reaction R08740 (ACOX2), as in step 5 of reaction sequence 20.
Step 24: (24E)-3alpha,7alpha-Dihydroxy-5beta-cholest-24-enoyl-CoA <=> (24R,25R)-3alpha,7alpha,24-Trihydroxy-5beta-cholestanoyl-CoA. Reaction R04809 (HSD17B4), as in step 6 of reaction sequence 20.
Step 25: (24R,25R)-3alpha,7alpha,24-Trihydroxy-5beta-cholestanoyl-CoA <=> 3alpha,7alpha-Dihydroxy-5beta-24-oxocholestanoyl-CoA. Reaction R04810 (HSD17B4), as in step 7 of reaction sequence 20.
Step 26: 3alpha,7alpha-Dihydroxy-5beta-24-oxocholestanoyl-CoA <=> Chenodeoxycholoyl-CoA. Reaction R04811 (SCP2), as in step 8 of reaction sequence 20.
Step 27: Chenodeoxycholoyl-CoA <=> Chenodeoxycholate. Chenodeoxycholate + CoA <=> Chenodeoxycholoyl-CoA + H2O (R03974, EC 3.1.2.27). Catalysed by bile acid-CoA:amino acid N-acyltransferase: 117876003, BAAT; acyl-CoA thioesterase 8: ACOT8.

Reaction sequence 88 (genes listed for only part of it):
Step 1: trans,trans-Farnesyl diphosphate <=> Presqualene diphosphate. 2 trans,trans-Farnesyl diphosphate <=> Diphosphate + Presqualene diphosphate (R00702, EC 2.5.1.21). Catalysed by farnesyl-diphosphate farnesyltransferase: 117875402, 117875403.
Step 2: Presqualene diphosphate <=> Squalene. Presqualene diphosphate + NADPH + H+ <=> Diphosphate + Squalene + NADP+ (R02872, EC 2.5.1.21). Catalysed by farnesyl-diphosphate farnesyltransferase: 117875402, 117875403.
Step 3: Squalene <=> (S)-2,3-Epoxysqualene. Squalene + Oxygen + [Reduced NADPH---hemoprotein reductase] <=> (S)-2,3-Epoxysqualene + [Oxidized NADPH---hemoprotein reductase] + H2O (R02874, EC 1.14.14.17). Catalysed by squalene monooxygenase: SQLE (117873807).
Step 4: (S)-2,3-Epoxysqualene <=> Lanosterol. Reaction R03199. No gene is listed for this step.
Step 5: Lanosterol <=> 4,4-Dimethyl-5alpha-cholesta-8,14,24-trien-3beta-ol. Lanosterol + 3 [Reduced NADPH---hemoprotein reductase] + 3 Oxygen <=> 4,4-Dimethyl-5alpha-cholesta-8,14,24-trien-3beta-ol + Formate + 3 [Oxidized NADPH---hemoprotein reductase] + 4 H2O (R05640, EC 1.14.14.154). Catalysed by sterol 14alpha-demethylase: 117872199.
Step 6: 4,4-Dimethyl-5alpha-cholesta-8,14,24-trien-3beta-ol <=> 14-Demethyllanosterol. 14-Demethyllanosterol + NADP+ <=> 4,4-Dimethyl-5alpha-cholesta-8,14,24-trien-3beta-ol + NADPH + H+ (R05639, EC 1.3.1.70). Catalysed by Delta14-sterol reductase: TM7SF2 (117880777); Delta14-sterol reductase (lamin-B receptor): LBR (117874505).

This pathway is Metabolic pathways - Trachemys scripta elegans (red-eared slider).
KEGG pathway tst01100
